Pantothenate and CoA biosynthesis in Haemophilus influenzae (strain PittGG)
Subsystem of Path2Models BMID000000140343, a genome-scale metabolic model of Haemophilus influenzae (strain PittGG). It holds 13 reactions and 19 genes.
The model assigns no subsystems; reactions are grouped by the KEGG pathway of their KEGG reaction, so a group may be only a fragment of its pathway. Arrows are two-way because the pipeline did not curate directions.

- H(+) + 2 pyruvate <=> CO(2) + 2-acetyllactate in the intracellular. pyruvate:pyruvate acetaldehydetransferase (decarboxylating) (EC 2.2.1.6, 4.1.3.18), encoded by CGSHiGG_07155 or CGSHiGG_10210 or MetaCyc_GJA4_1763_MONOMER.
- H(+) + 2-acetyllactate + NADPH <=> NADP(+) + 2,3-dihydroxy-3-methylbutanoate in the intracellular. 2,3-Dihydroxy-3-methylbutanoate:NADP+ oxidoreductase (isomerizing) (EC 1.1.1.86), encoded by CGSHiGG_06705 or MetaCyc_GJA4_1168_MONOMER.
- 2,3-dihydroxy-3-methylbutanoate <=> H2O + 3-methyl-2-oxobutanoate in the intracellular. 2,3-Dihydroxy-3-methylbutanoate hydro-lyase (EC 4.2.1.9), encoded by CGSHiGG_07165 or MetaCyc_GJA4_1264_MONOMER.
- 3-methyl-2-oxobutanoate + L-glutamate <=> L-valine zwitterion + 2-oxoglutarate in the intracellular. L-Valine:2-oxoglutarate aminotransferase (EC 2.6.1.42, 2.6.1.6), encoded by CGSHiGG_09675 or CGSHiGG_04225 or MetaCyc_GJA4_1679_MONOMER or MetaCyc_GJA4_1680_MONOMER.
- H(+) + N-[(R)-4-phosphonatopantothenoyl]-L-cysteinate <=> CO(2) + D-pantetheine 4'-phosphate in the intracellular. N-[(R)-4'-Phosphopantothenoyl]-L-cysteine carboxy-lyase (EC 4.1.1.36), encoded by CGSHiGG_08340 or MetaCyc_GJA4_1466_MONOMER.
- H(+) + D-pantetheine 4'-phosphate + ADP <=> pantetheine + ATP in the intracellular. ATP:pantothenate 4'-phosphotransferase (EC 2.7.1.33, 2.7.1.34), encoded by CGSHiGG_06185.
- H(+) + ATP + D-pantetheine 4'-phosphate <=> diphosphate(3-) + 3'-dephospho-CoA(2-) in the intracellular. ATP:pantetheine-4'-phosphate adenylyltransferase (EC 2.7.7.3), encoded by CGSHiGG_06535 or MetaCyc_GJA4_1141_MONOMER.
- H(+) + CoA + ADP <=> ATP + 3'-dephospho-CoA(2-) in the intracellular. ATP:dephospho-CoA 3'-phosphotransferase (EC 2.7.1.24), encoded by CGSHiGG_08000 or MetaCyc_GJA4_1406_MONOMER.
- H2O + 3'-dephospho-CoA(2-) <=> 2 H(+) + AMP + D-pantetheine 4'-phosphate in the intracellular. Dephospho-CoA nucleotidohydrolase (EC 3.6.1.9), encoded by CGSHiGG_06535.
- H(+) + diphosphate(3-) + AMP + N-[(R)-4-phosphonatopantothenoyl]-L-cysteinate <=> ATP + (R)-4'-phosphopantothenate + L-cysteine zwitterion in the intracellular. (R)-4'-Phosphopantothenate:L-cysteine ligase (EC 6.3.2.5), encoded by CGSHiGG_08340.
- (R)-4'-phosphopantothenate + L-cysteine zwitterion + CTP(3-) <=> H(+) + diphosphate(3-) + CMP + N-[(R)-4-phosphonatopantothenoyl]-L-cysteinate in the intracellular. (R)-4'-Phosphopantothenate:L-cysteine ligase (EC 6.3.2.5), encoded by CGSHiGG_08340 or MetaCyc_GJA4_1466_MONOMER.
- H(+) + N-[(R)-4-phosphonatopantothenoyl]-L-cysteinate + ADP <=> ATP + N-[(R)-pantothenoyl]-L-cysteinate in the intracellular. ATP:pantothenate 4'-phosphotransferase (EC 2.7.1.33), encoded by CGSHiGG_06185.
- H(+) + (R)-4'-phosphopantothenate + ADP <=> ATP + (R)-pantothenate in the intracellular. ATP:pantothenate 4'-phosphotransferase (EC 2.7.1.33), encoded by CGSHiGG_06185 or MetaCyc_GJA4_1071_MONOMER.

Genes: CGSHiGG_09675, CGSHiGG_04225, MetaCyc_GJA4_1679_MONOMER, MetaCyc_GJA4_1680_MONOMER, CGSHiGG_07165, MetaCyc_GJA4_1264_MONOMER, CGSHiGG_07155, CGSHiGG_10210, MetaCyc_GJA4_1763_MONOMER, CGSHiGG_08000, MetaCyc_GJA4_1406_MONOMER, CGSHiGG_06185, CGSHiGG_08340, MetaCyc_GJA4_1466_MONOMER, MetaCyc_GJA4_1071_MONOMER, CGSHiGG_06705, MetaCyc_GJA4_1168_MONOMER, CGSHiGG_06535, MetaCyc_GJA4_1141_MONOMER